Astrocyte with PAP GSMM (SchroederLabWSU/ecMMU1868-TPS): Sphingolipid metabolism (part 1 of 2)
Organism: Mus musculus
237 reactions and 123 genes.

1. Lactosylceramide 4-alpha-galactosyltransferase
   Galactosyl Glucosyl Ceramide + 0.285315 prot_A0A2R8VI36 + Uridine-5'-Diphosphate-D-Galactose → H+ + Trihexosyl Ceramide + Uridine Diphosphate  (cytoplasm)
   Genes: A4galt

2. Arylsulfatase A
   H2O [lysosome] + 0.256156 prot_O54984 [cytoplasm] + Sulfatide Galactocerebroside [lysosome] → D-Galactosyl-N-Acylsphingosine [lysosome] + H+ [lysosome] + Sulfate [lysosome]
   Genes: Arsa

3. Galactocerebrosidase
   D-Galactosyl-N-Acylsphingosine [lysosome] + H2O [lysosome] + 0.123808 prot_P54818 [cytoplasm] → N-Acylsphingosine [lysosome] + D-Galactose [lysosome]
   Genes: Galc

4. UDP-GlcNAc:betaGal beta-1,3-N-acetylglucosaminyltransferase 3, Golgi apparatus
   D-Glucosyl-N-Acylsphingosine [Golgi] + 148.028 prot_Q3UNJ7 [cytoplasm] + Uridine-5'-Diphosphate-D-Galactose [Golgi] → Galactosyl Glucosyl Ceramide [Golgi] + H+ [Golgi] + Uridine Diphosphate [Golgi]
   Genes: B3gnt3

5. Lactosylceramide 4-alpha-galactosyltransferase
   Galactosyl Glucosyl Ceramide [Golgi] + 0.285315 prot_A0A2R8VI36 [cytoplasm] + Uridine-5'-Diphosphate-D-Galactose [Golgi] → H+ [Golgi] + Trihexosyl Ceramide [Golgi] + Uridine Diphosphate [Golgi]
   Genes: A4galt

6. Beta-1,3-galactosyltransferase 3
   9678.22 prot_Q920V1 [cytoplasm] + Trihexosyl Ceramide [Golgi] + Uridine-5'-Diphosphate-N-Acetyl-D-Galactosamine [Golgi] → Globoside [Golgi] + H+ [Golgi] + Uridine Diphosphate [Golgi]
   Genes: B3galnt1

7. Beta-1,3-galactosyltransferase 5
   Globoside [Golgi] + 124.875 prot_Q9JI67 [cytoplasm] + Uridine-5'-Diphosphate-D-Galactose [Golgi] → Galactosylgloboside [Golgi] + H+ [Golgi] + Uridine Diphosphate [Golgi]
   Genes: B3galt5

8. UDP-GlcNAc:betaGal beta-1,3-N-acetylglucosaminyltransferase 3, Golgi apparatus
   Galactosylgloboside [Golgi] + 7.54138 prot_Q3UNJ7 [cytoplasm] + Uridine-5'-Diphosphate-N-Acetyl-Alpha-D-Glucosamine [Golgi] → GlcNac-Gal Globoside [Golgi] + H+ [Golgi] + Uridine Diphosphate [Golgi]
   Genes: B3gnt3

9. UDP-GlcNAc:betaGal beta-1,3-N-acetylglucosaminyltransferase 3, Golgi apparatus
   GlcNac-Gal Globoside [Golgi] + 148.028 prot_Q3UNJ7 [cytoplasm] + Uridine-5'-Diphosphate-D-Galactose [Golgi] → Gal-GlcNac-Gal Globoside [Golgi] + H+ [Golgi] + Uridine Diphosphate [Golgi]
   Genes: B3gnt3

10. Galactoside 2-alpha-L-fucosyltransferase 1
   Galactosylgloboside [Golgi] + Guanosine-5'-Diphosphate-L-Fucose [Golgi] + 1682.3 prot_O09160 [cytoplasm] → Fucosyl Galactosylgloboside [Golgi] + GDP [Golgi] + H+ [Golgi]
   Genes: Fut1

11. Beta-galactoside alpha-2,3-sialyltransferase, Golgi apparatus
   Cytidine-5'-Monophosphate-N-Acetyl-Beta-Neuraminate [Golgi] + Galactosylgloboside [Golgi] + 1.18568 prot_D3Z3V2 [cytoplasm] → Sialyl Galactosylgloboside [Golgi] + Cytidine 5'-Monophosphate [Golgi] + H+ [Golgi]
   Genes: St3gal2

12. Alpha-N-acetylgalactosaminide alpha-2,6-sialyltransferase 2
   Sialyl Galactosylgloboside [Golgi] + Cytidine-5'-Monophosphate-N-Acetyl-Beta-Neuraminate [Golgi] + 0.934707 prot_C0J8I2 [cytoplasm] → Sialyl-(1,3)-Sialyl-(2,6)-Galactosylgloboside [Golgi] + Cytidine 5'-Monophosphate [Golgi] + H+ [Golgi]
   Genes: St6galnac2

13. Alpha-N-acetylgalactosaminide alpha-2,6-sialyltransferase 2
   Sialyl Galactosylgloboside [Golgi] + Cytidine-5'-Monophosphate-N-Acetyl-Beta-Neuraminate [Golgi] + 0.934707 prot_C0J8I2 [cytoplasm] → Salyl-(2,3)-Sialyl-(2,6)-Galactosylgloboside [Golgi] + Cytidine 5'-Monophosphate [Golgi] + H+ [Golgi]
   Genes: St6galnac2

14. Beta-galactoside alpha-2,3-sialyltransferase
   Sialyl Galactosylgloboside [Golgi] + Cytidine-5'-Monophosphate-N-Acetyl-Beta-Neuraminate [Golgi] + 0.554528 prot_A1E2I1 [cytoplasm] → Disialyl-Galactosylgloboside [Golgi] + Cytidine 5'-Monophosphate [Golgi] + H+ [Golgi]
   Genes: St8sia1

15. UDP-GlcNAc:betaGal beta-1,3-N-acetylglucosaminyltransferase 3, Golgi apparatus
   N-Acetyl-D-Galactosamine [Golgi] + Globoside [Golgi] + 3.20502 prot_Q3UNJ7 [cytoplasm] → Beta-GalNac-Globoside [Golgi] + H2O [Golgi]
   Genes: B3gnt3

16. Globoside alpha-1,3-N-acetylgalactosaminyltransferase 1
   Globoside [Golgi] + 95343.7 prot_Q8VI38 [cytoplasm] + Uridine-5'-Diphosphate-N-Acetyl-D-Galactosamine [Golgi] → Alpha-GalNac-Globoside [Golgi] + H+ [Golgi] + Uridine Diphosphate [Golgi]
   Genes: Gbgt1

17. UDP-GlcNAc:betaGal beta-1,3-N-acetylglucosaminyltransferase 3, Golgi apparatus
   148.028 prot_Q3UNJ7 [cytoplasm] + Trihexosyl Ceramide [Golgi] + Uridine-5'-Diphosphate-D-Galactose [Golgi] → Gal-Gal-Gal-Glc-Cer [Golgi] + H+ [Golgi] + Uridine Diphosphate [Golgi]
   Genes: B3gnt3

18. UDP-GlcNAc:betaGal beta-1,3-N-acetylglucosaminyltransferase 3, Golgi apparatus
   Gal-Gal-Gal-Glc-Cer [Golgi] + 148.028 prot_Q3UNJ7 [cytoplasm] + Uridine-5'-Diphosphate-D-Galactose [Golgi] → Gal-Gal-Gal-Gal-Glc-Cer [Golgi] + H+ [Golgi] + Uridine Diphosphate [Golgi]
   Genes: B3gnt3

19. UDP-GlcNAc:betaGal beta-1,3-N-acetylglucosaminyltransferase 3, Golgi apparatus
   Gal-Gal-Gal-Gal-Glc-Cer [Golgi] + 148.028 prot_Q3UNJ7 [cytoplasm] + Uridine-5'-Diphosphate-D-Galactose [Golgi] → Gal-Gal-Gal-Gal-Gal-Glc-Cer [Golgi] + H+ [Golgi] + Uridine Diphosphate [Golgi]
   Genes: B3gnt3

20. Beta-1,4 N-acetylgalactosaminyltransferase
   Galactosyl Glucosyl Ceramide [Golgi] + 0.794543 prot_Q8VDF0 [cytoplasm] + Uridine-5'-Diphosphate-N-Acetyl-D-Galactosamine [Golgi] → Gibberellin A2 [Golgi] + H+ [Golgi] + Uridine Diphosphate [Golgi]
   Genes: B4galnt1

21. Beta-1,3-galactosyltransferase 4
   Gibberellin A2 [Golgi] + 277.347 prot_Q9Z0F0 [cytoplasm] + Uridine-5'-Diphosphate-D-Galactose [Golgi] → Gibberellin A1 [Golgi] + H+ [Golgi] + Uridine Diphosphate [Golgi]
   Genes: B3galt4

22. CMP-N-acetylneuraminate-beta-galactosamide-alpha-2,3-sialyltransferase, Golgi apparatus
   Cytidine-5'-Monophosphate-N-Acetyl-Beta-Neuraminate [Golgi] + Gibberellin A1 [Golgi] + 33.1991 prot_D3Z3V2 [cytoplasm] → Cytidine 5'-Monophosphate [Golgi] + Gm1B [Golgi] + H+ [Golgi]
   Genes: St3gal2

23. Alpha-N-Acetylgalactosaminide Alpha-2, 6-Sialyltransferase 3
   Cytidine-5'-Monophosphate-N-Acetyl-Beta-Neuraminate [Golgi] + Gm1B [Golgi] + 0.443352 prot_A0A0G2JF56 [cytoplasm] → Cytidine 5'-Monophosphate [Golgi] + N-Acetylneuraminosyl-D-Galactosyl-N-Acetyl-D-Galactosaminyl-(N-Acetylneuraminosyl)-D-Galactosyl-D-Glucosylceramide Dianion [Golgi] + H+ [Golgi]
   Genes: St6galnac3

24. Sialytransferase 7 ((alpha-N-acetylneuraminyl 2,3-betagalactosyl-1,3)-N-acetyl galactosaminide alpha-2,6-sialytransferase) F
   Cytidine-5'-Monophosphate-N-Acetyl-Beta-Neuraminate [Golgi] + N-Acetylneuraminosyl-D-Galactosyl-N-Acetyl-D-Galactosaminyl-(N-Acetylneuraminosyl)-D-Galactosyl-D-Glucosylceramide Dianion [Golgi] + 0.934707 prot_C0J8I2 [cytoplasm] → Cytidine 5'-Monophosphate [Golgi] + Gt1Aalpha [Golgi] + H+ [Golgi]
   Genes: St6galnac2

25. Alpha-N-acetylgalactosaminide alpha-2,6-sialyltransferase 2
   Cytidine-5'-Monophosphate-N-Acetyl-Beta-Neuraminate [Golgi] + Gt1Aalpha [Golgi] + 0.934707 prot_C0J8I2 [cytoplasm] → Cytidine 5'-Monophosphate [Golgi] + Gq1Balpha [Golgi] + H+ [Golgi]
   Genes: St6galnac2

26. Beta-galactoside alpha-2,3-sialyltransferase
   Cytidine-5'-Monophosphate-N-Acetyl-Beta-Neuraminate [Golgi] + N-Acetylneuraminosyl-D-Galactosyl-N-Acetyl-D-Galactosaminyl-(N-Acetylneuraminosyl)-D-Galactosyl-D-Glucosylceramide Dianion [Golgi] + 0.280884 prot_P70126 [cytoplasm] → Cytidine 5'-Monophosphate [Golgi] + Gt1A [Golgi] + H+ [Golgi]
   Genes: St8sia5

27. Alpha-N-Acetylgalactosaminide Alpha-2, 6-Sialyltransferase 3
   Cytidine-5'-Monophosphate-N-Acetyl-Beta-Neuraminate [Golgi] + Gm1B [Golgi] + 0.0888867 prot_A0A0A6YW64 [cytoplasm] → Cytidine 5'-Monophosphate [Golgi] + N-Acetylneuraminosyl-D-Galactosyl-N-Acetyl-D-Galactosaminyl-(N-Acetylneuraminosyl)-D-Galactosyl-D-Glucosylceramide Dianion [Golgi] + H+ [Golgi]
   Genes: St6galnac6

28. Alpha-N-Acetylgalactosaminide Alpha-2, 6-Sialyltransferase 3
   Cytidine-5'-Monophosphate-N-Acetyl-Beta-Neuraminate [Golgi] + Gm1B [Golgi] + 1.15057 prot_Q6GTI0 [cytoplasm] → Cytidine 5'-Monophosphate [Golgi] + N-Acetylneuraminosyl-D-Galactosyl-N-Acetyl-D-Galactosaminyl-(N-Acetylneuraminosyl)-D-Galactosyl-D-Glucosylceramide Dianion [Golgi] + H+ [Golgi]
   Genes: St6galnac5

29. Beta-galactoside alpha-2,3-sialyltransferase
   Cytidine-5'-Monophosphate-N-Acetyl-Beta-Neuraminate [Golgi] + Gm1B [Golgi] + 0.280884 prot_P70126 [cytoplasm] → Cytidine 5'-Monophosphate [Golgi] + Gd1C [Golgi] + H+ [Golgi]
   Genes: St8sia5

30. Alpha-N-acetylgalactosaminide alpha-2,6-sialyltransferase 2
   Cytidine-5'-Monophosphate-N-Acetyl-Beta-Neuraminate [Golgi] + Gibberellin A2 [Golgi] + 23.1911 prot_C0J8I2 [cytoplasm] → Cytidine 5'-Monophosphate [Golgi] + Gm2Alpha [Golgi] + H+ [Golgi]
   Genes: St6galnac2

31. UDP-GlcNAc:betaGal beta-1,3-N-acetylglucosaminyltransferase 3, Golgi apparatus
   Gm2Alpha [Golgi] + 4.60643 prot_Q3UNJ7 [cytoplasm] + Uridine-5'-Diphosphate-D-Galactose [Golgi] → Gm1Alpha [Golgi] + H+ [Golgi] + Uridine Diphosphate [Golgi]
   Genes: B3gnt3

32. Alpha-N-acetylgalactosaminide alpha-2,6-sialyltransferase 2
   Cytidine-5'-Monophosphate-N-Acetyl-Beta-Neuraminate [Golgi] + Gm1Alpha [Golgi] + 0.934707 prot_C0J8I2 [cytoplasm] → Cytidine 5'-Monophosphate [Golgi] + Gd1Beta [Golgi] + H+ [Golgi]
   Genes: St6galnac2

33. Lactosylceramide alpha-2,3-sialyltransferase, Golgi apparatus
   Cytidine-5'-Monophosphate-N-Acetyl-Beta-Neuraminate [Golgi] + Galactosyl Glucosyl Ceramide [Golgi] + 0.261763 prot_A0A0R4J1J3 [cytoplasm] → Cytidine 5'-Monophosphate [Golgi] + Alpha-N-Acetylneuraminosyl-(2->3)-Beta-D-Galactosyl-(1->4)-Beta-D-Glucosylceramide [Golgi] + H+ [Golgi]
   Genes: St3gal5

34. Beta-1,4 N-acetylgalactosaminyltransferase
   Alpha-N-Acetylneuraminosyl-(2->3)-Beta-D-Galactosyl-(1->4)-Beta-D-Glucosylceramide [Golgi] + 0.794543 prot_Q8VDF0 [cytoplasm] + Uridine-5'-Diphosphate-N-Acetyl-D-Galactosamine [Golgi] → N-Acetyl-Beta-D-Galactosaminyl-(1->4)-[Alpha-N-Acetylneuraminosyl-(2->3)]-Beta-D-Galactosyl-Beta-D-Glucosyl-(1<->1)-Ceramide Anion [Golgi] + H+ [Golgi] + Uridine Diphosphate [Golgi]
   Genes: B4galnt1

35. Beta-1,3-galactosyltransferase 4
   N-Acetyl-Beta-D-Galactosaminyl-(1->4)-[Alpha-N-Acetylneuraminosyl-(2->3)]-Beta-D-Galactosyl-Beta-D-Glucosyl-(1<->1)-Ceramide Anion [Golgi] + 143.181 prot_Q9Z0F0 [cytoplasm] + Uridine-5'-Diphosphate-D-Galactose [Golgi] → Ganglioside Gm1 [Golgi] + H+ [Golgi] + Uridine Diphosphate [Golgi]
   Genes: B3galt4

36. CMP-N-acetylneuraminate-beta-galactosamide-alpha-2,3-sialyltransferase, Golgi apparatus
   Cytidine-5'-Monophosphate-N-Acetyl-Beta-Neuraminate [Golgi] + Ganglioside Gm1 [Golgi] + 1.50318 prot_D3Z3V2 [cytoplasm] → Cytidine 5'-Monophosphate [Golgi] + N-Acetylneuraminosyl-D-Galactosyl-N-Acetyl-D-Galactosaminyl-(N-Acetylneuraminosyl)-D-Galactosyl-D-Glucosylceramide Dianion [Golgi] + H+ [Golgi]
   Genes: St3gal2

37. Beta-galactoside alpha-2,3-sialyltransferase
   Cytidine-5'-Monophosphate-N-Acetyl-Beta-Neuraminate [Golgi] + Alpha-N-Acetylneuraminosyl-(2->3)-Beta-D-Galactosyl-(1->4)-Beta-D-Glucosylceramide [Golgi] + 0.554528 prot_A1E2I1 [cytoplasm] → Cytidine 5'-Monophosphate [Golgi] + Gd3 [Golgi] + H+ [Golgi]
   Genes: St8sia1

38. Beta-1,4 N-acetylgalactosaminyltransferase
   Gd3 [Golgi] + 0.794543 prot_Q8VDF0 [cytoplasm] + Uridine-5'-Diphosphate-N-Acetyl-D-Galactosamine [Golgi] → GalNac-Beta1->4(Neuac-Alpha2->8Neuac2->3)Gal-Beta1->4Glc-Beta1->1'Cer [Golgi] + H+ [Golgi] + Uridine Diphosphate [Golgi]
   Genes: B4galnt1

39. Beta-1,3-galactosyltransferase 4
   GalNac-Beta1->4(Neuac-Alpha2->8Neuac2->3)Gal-Beta1->4Glc-Beta1->1'Cer [Golgi] + 143.181 prot_Q9Z0F0 [cytoplasm] + Uridine-5'-Diphosphate-D-Galactose [Golgi] → Gd1B [Golgi] + H+ [Golgi] + Uridine Diphosphate [Golgi]
   Genes: B3galt4

40. CMP-N-acetylneuraminate-beta-galactosamide-alpha-2,3-sialyltransferase, Golgi apparatus
   Cytidine-5'-Monophosphate-N-Acetyl-Beta-Neuraminate [Golgi] + Gd1B [Golgi] + 0.203336 prot_D3Z3V2 [cytoplasm] → Cytidine 5'-Monophosphate [Golgi] + Gt1B [Golgi] + H+ [Golgi]
   Genes: St3gal2

41. Sialytransferase 7 ((alpha-N-acetylneuraminyl 2,3-betagalactosyl-1,3)-N-acetyl galactosaminide alpha-2,6-sialytransferase) F
   Cytidine-5'-Monophosphate-N-Acetyl-Beta-Neuraminate [Golgi] + Gt1B [Golgi] + 0.0168674 prot_A0A0A6YW64 [cytoplasm] → Cytidine 5'-Monophosphate [Golgi] + Gq1Balpha [Golgi] + H+ [Golgi]
   Genes: St6galnac6

42. Beta-galactoside alpha-2,3-sialyltransferase
   Cytidine-5'-Monophosphate-N-Acetyl-Beta-Neuraminate [Golgi] + Gt1B [Golgi] + 0.861034 prot_P70126 [cytoplasm] → Cytidine 5'-Monophosphate [Golgi] + Gq1B [Golgi] + H+ [Golgi]
   Genes: St8sia5

43. Ganglioside O-acetylation
   Acetyl Coenzyme A [Golgi] + Gd3 [Golgi] + 48.8507 prot_Q3UWI3 [cytoplasm] → CoA [Golgi] + 9-O-Acetylated Gd3 [Golgi]
   Genes: Slc33a1

44. Beta-galactoside alpha-2,3-sialyltransferase
   Cytidine-5'-Monophosphate-N-Acetyl-Beta-Neuraminate [Golgi] + Gd3 [Golgi] + 0.280884 prot_P70126 [cytoplasm] → Cytidine 5'-Monophosphate [Golgi] + Gt3 [Golgi] + H+ [Golgi]
   Genes: St8sia5

45. Beta-1,4 N-acetylgalactosaminyltransferase
   Gt3 [Golgi] + 0.794543 prot_Q8VDF0 [cytoplasm] + Uridine-5'-Diphosphate-N-Acetyl-D-Galactosamine [Golgi] → Gt2 [Golgi] + H+ [Golgi] + Uridine Diphosphate [Golgi]
   Genes: B4galnt1

46. Beta-1,3-galactosyltransferase 4
   Gt2 [Golgi] + 55.1756 prot_Q9Z0F0 [cytoplasm] + Uridine-5'-Diphosphate-D-Galactose [Golgi] → Gt1C [Golgi] + H+ [Golgi] + Uridine Diphosphate [Golgi]
   Genes: B3galt4

47. Alpha-N-acetylgalactosaminide alpha-2,6-sialyltransferase 2
   Cytidine-5'-Monophosphate-N-Acetyl-Beta-Neuraminate [Golgi] + Gt1C [Golgi] + 0.934707 prot_C0J8I2 [cytoplasm] → Cytidine 5'-Monophosphate [Golgi] + Gq1C [Golgi] + H+ [Golgi]
   Genes: St6galnac2

48. Alpha-N-acetylgalactosaminide alpha-2,6-sialyltransferase 2
   Cytidine-5'-Monophosphate-N-Acetyl-Beta-Neuraminate [Golgi] + Gq1C [Golgi] + 3.00983 prot_C0J8I2 [cytoplasm] → Cytidine 5'-Monophosphate [Golgi] + Gp1C [Golgi] + H+ [Golgi]
   Genes: St6galnac2

49. Beta-galactoside alpha-2,3-sialyltransferase
   Cytidine-5'-Monophosphate-N-Acetyl-Beta-Neuraminate [Golgi] + Gq1C [Golgi] + 0.938358 prot_P70126 [cytoplasm] → Cytidine 5'-Monophosphate [Golgi] + Gp1C Alpha [Golgi] + H+ [Golgi]
   Genes: St8sia5

50. Ganglioside O-acetylation
   Acetyl Coenzyme A [Golgi] + Gt3 [Golgi] + 48.8507 prot_Q3UWI3 [cytoplasm] → CoA [Golgi] + 9-O-Acetylated Gt3 [Golgi]
   Genes: Slc33a1

51. Beta-Galactosidase, Lysosomal
   Ganglioside Gm1 [lysosome] + H2O [lysosome] + 0.0381645 prot_A2A5J8 [cytoplasm] + 0.096851 prot_E9PZ00 [cytoplasm] + 0.0711808 prot_O35657 [cytoplasm] + 0.116723 prot_Q3TAW7 [cytoplasm] + 0.0920637 prot_Q571E4 [cytoplasm] → D-Galactose [lysosome] + N-Acetyl-Beta-D-Galactosaminyl-(1->4)-[Alpha-N-Acetylneuraminosyl-(2->3)]-Beta-D-Galactosyl-Beta-D-Glucosyl-(1<->1)-Ceramide Anion [lysosome]
   Genes: Ctsa and Glb1 and Galns and Neu1 and Psap

52. Hexosaminidase A, Lysosomal
   N-Acetyl-Beta-D-Galactosaminyl-(1->4)-[Alpha-N-Acetylneuraminosyl-(2->3)]-Beta-D-Galactosyl-Beta-D-Glucosyl-(1<->1)-Ceramide Anion [lysosome] + H2O [lysosome] + 6.32164 prot_Q3THQ0 [cytoplasm] + 6.38221 prot_Q3TXR9 [cytoplasm] + 2.1746 prot_Q5F1Z8 [cytoplasm] → N-Acetyl-D-Galactosamine [lysosome] + Alpha-N-Acetylneuraminosyl-(2->3)-Beta-D-Galactosyl-(1->4)-Beta-D-Glucosylceramide [lysosome]
   Genes: Hexa and Hexb and Gm2a

53. Sialidase, Lysosomal (Neu1)
   Alpha-N-Acetylneuraminosyl-(2->3)-Beta-D-Galactosyl-(1->4)-Beta-D-Glucosylceramide [lysosome] + H2O [lysosome] + 0.00373726 prot_A2A5J8 [cytoplasm] + 0.00697039 prot_O35657 [cytoplasm] + 0.0114302 prot_Q3TAW7 [cytoplasm] + 0.00901535 prot_Q571E4 [cytoplasm] → N-Acetylneuraminate [lysosome] + Galactosyl Glucosyl Ceramide [lysosome]
   Genes: Glb1 and Neu1 and Ctsa and Galns

54. Beta-galactosidase
   Galactosyl Glucosyl Ceramide [lysosome] + H2O [lysosome] + 0.00373726 prot_A2A5J8 [cytoplasm] + 0.00697039 prot_O35657 [cytoplasm] + 0.0114302 prot_Q3TAW7 [cytoplasm] + 0.00901535 prot_Q571E4 [cytoplasm] → D-Galactose [lysosome] + D-Glucosyl-N-Acylsphingosine [lysosome]
   Genes: Ctsa and Glb1 and Galns and Neu1

55. Glucosylceramidase
   D-Glucosyl-N-Acylsphingosine [lysosome] + H2O [lysosome] + 0.343516 prot_A0A0G2JDK2 [cytoplasm] → N-Acylsphingosine [lysosome] + D-Glucose [lysosome]
   Genes: Gba1

56. Beta-galactosidase
   Galactosyl Glucosyl Ceramide [lysosome] + H2O [lysosome] + 0.00373726 prot_A2A5J8 [cytoplasm] + 0.0114302 prot_Q3TAW7 [cytoplasm] → D-Galactose [lysosome] + D-Glucosyl-N-Acylsphingosine [lysosome]
   Genes: Ctsa and Glb1

57. Beta-Galactosidase, Lysosomal
   Ganglioside Gm1 [lysosome] + H2O [lysosome] + 0.0381645 prot_A2A5J8 [cytoplasm] + 0.0711808 prot_O35657 [cytoplasm] + 0.116723 prot_Q3TAW7 [cytoplasm] + 0.0920637 prot_Q571E4 [cytoplasm] + 0.0332415 prot_Q5F1Z8 [cytoplasm] → D-Galactose [lysosome] + N-Acetyl-Beta-D-Galactosaminyl-(1->4)-[Alpha-N-Acetylneuraminosyl-(2->3)]-Beta-D-Galactosyl-Beta-D-Glucosyl-(1<->1)-Ceramide Anion [lysosome]
   Genes: Ctsa and Glb1 and Galns and Neu1 and Gm2a

58. Beta-Galactosidase, Lysosomal
   Ganglioside Gm1 [lysosome] + H2O [lysosome] + 0.0381645 prot_A2A5J8 [cytoplasm] + 0.096851 prot_E9PZ00 [cytoplasm] + 0.116723 prot_Q3TAW7 [cytoplasm] → D-Galactose [lysosome] + N-Acetyl-Beta-D-Galactosaminyl-(1->4)-[Alpha-N-Acetylneuraminosyl-(2->3)]-Beta-D-Galactosyl-Beta-D-Glucosyl-(1<->1)-Ceramide Anion [lysosome]
   Genes: Ctsa and Glb1 and Psap

59. Beta-Galactosidase, Lysosomal
   Ganglioside Gm1 [lysosome] + H2O [lysosome] + 0.0381645 prot_A2A5J8 [cytoplasm] + 0.116723 prot_Q3TAW7 [cytoplasm] + 0.0332415 prot_Q5F1Z8 [cytoplasm] → D-Galactose [lysosome] + N-Acetyl-Beta-D-Galactosaminyl-(1->4)-[Alpha-N-Acetylneuraminosyl-(2->3)]-Beta-D-Galactosyl-Beta-D-Glucosyl-(1<->1)-Ceramide Anion [lysosome]
   Genes: Ctsa and Glb1 and Gm2a

60. Beta-Galactosidase, Lysosomal
   Gibberellin A1 [lysosome] + H2O [lysosome] + 28.3808 prot_A2A5J8 [cytoplasm] + 72.0228 prot_E9PZ00 [cytoplasm] + 52.9333 prot_O35657 [cytoplasm] + 86.8008 prot_Q3TAW7 [cytoplasm] + 68.4627 prot_Q571E4 [cytoplasm] → Gibberellin A2 [lysosome] + D-Galactose [lysosome]
   Genes: Ctsa and Glb1 and Galns and Neu1 and Psap

61. Hexosaminidase A;Lysosomal Or Hexosaminidase B;Lysosomal
   Gibberellin A2 [lysosome] + H2O [lysosome] + 6.32164 prot_Q3THQ0 [cytoplasm] + 6.38221 prot_Q3TXR9 [cytoplasm] + 2.1746 prot_Q5F1Z8 [cytoplasm] → N-Acetyl-D-Galactosamine [lysosome] + Galactosyl Glucosyl Ceramide [lysosome]
   Genes: Hexa and Hexb and Gm2a

62. Hexosaminidase A;Lysosomal Or Hexosaminidase B;Lysosomal
   Gibberellin A2 [lysosome] + H2O [lysosome] + 6.38221 prot_Q3TXR9 [cytoplasm] + 2.1746 prot_Q5F1Z8 [cytoplasm] → N-Acetyl-D-Galactosamine [lysosome] + Galactosyl Glucosyl Ceramide [lysosome]
   Genes: Hexb and Gm2a

63. Beta-Galactosidase, Lysosomal
   Gibberellin A1 [lysosome] + H2O [lysosome] + 28.3808 prot_A2A5J8 [cytoplasm] + 52.9333 prot_O35657 [cytoplasm] + 86.8008 prot_Q3TAW7 [cytoplasm] + 68.4627 prot_Q571E4 [cytoplasm] + 24.7198 prot_Q5F1Z8 [cytoplasm] → Gibberellin A2 [lysosome] + D-Galactose [lysosome]
   Genes: Ctsa and Glb1 and Galns and Neu1 and Gm2a

64. Beta-Galactosidase, Lysosomal
   Gibberellin A1 [lysosome] + H2O [lysosome] + 33.4228 prot_A2A5J8 [cytoplasm] + 84.818 prot_E9PZ00 [cytoplasm] + 102.221 prot_Q3TAW7 [cytoplasm] → Gibberellin A2 [lysosome] + D-Galactose [lysosome]
   Genes: Ctsa and Glb1 and Psap

65. Beta-Galactosidase, Lysosomal
   Gibberellin A1 [lysosome] + H2O [lysosome] + 70.8763 prot_A2A5J8 [cytoplasm] + 216.77 prot_Q3TAW7 [cytoplasm] + 61.7337 prot_Q5F1Z8 [cytoplasm] → Gibberellin A2 [lysosome] + D-Galactose [lysosome]
   Genes: Ctsa and Glb1 and Gm2a

66. Beta-Galactosidase, Lysosomal
   Gd1B [lysosome] + H2O [lysosome] + 2031.14 prot_Q3TAW7 [cytoplasm] → D-Galactose [lysosome] + GalNac-Beta1->4(Neuac-Alpha2->8Neuac2->3)Gal-Beta1->4Glc-Beta1->1'Cer [lysosome]
   Genes: Glb1

67. Hexosaminidase A, Lysosomal
   GalNac-Beta1->4(Neuac-Alpha2->8Neuac2->3)Gal-Beta1->4Glc-Beta1->1'Cer [lysosome] + H2O [lysosome] + 6.32164 prot_Q3THQ0 [cytoplasm] + 6.38221 prot_Q3TXR9 [cytoplasm] → N-Acetyl-D-Galactosamine [lysosome] + Gd3 [lysosome]
   Genes: Hexa and Hexb

68. Galactosylceramide sulfotransferase
   D-Galactosyl-N-Acylsphingosine [Golgi] + 3'-Phosphoadenylyl Sulfate [Golgi] + 2.03271e+07 prot_Q9JHE4 [cytoplasm] → H+ [Golgi] + Adenosine 3,5-Bismonophosphate [Golgi] + Sulfatide Galactocerebroside [Golgi]
   Genes: Gal3st1

69. Galactosylceramide sulfotransferase, EC 2.8.2.11
   Digalactosylceramide [Golgi] + 3'-Phosphoadenylyl Sulfate [Golgi] + 2.03271e+07 prot_Q9JHE4 [cytoplasm] → Digalactosylceramidesulfate [Golgi] + H+ [Golgi] + Adenosine 3,5-Bismonophosphate [Golgi]
   Genes: Gal3st1

70. Ganglioside O-acetylation
   Acetyl Coenzyme A + Gd3 + 48.8507 prot_Q3UWI3 → CoA + 9-O-Acetylated Gd3  (cytoplasm)
   Genes: Slc33a1

71. Ganglioside O-acetylation
   Acetyl Coenzyme A + Gt3 + 48.8507 prot_Q3UWI3 → CoA + 9-O-Acetylated Gt3  (cytoplasm)
   Genes: Slc33a1

72. Alpha-Galactosidase, Lysosomal
   H2O [lysosome] + 0.0119597 prot_A2BDV6 [cytoplasm] + 0.0842667 prot_E9PZ00 [cytoplasm] + Trihexosyl Ceramide [lysosome] → D-Galactose [lysosome] + Galactosyl Glucosyl Ceramide [lysosome]
   Genes: Gla and Psap

73. Galactosidase, alpha
   Digalactosylceramide [lysosome] + H2O [lysosome] + 0.0119597 prot_A2BDV6 [cytoplasm] → D-Galactose [lysosome] + D-Galactosyl-N-Acylsphingosine [lysosome]
   Genes: Gla

74. Ceramide Cholinephosphotransferase
   Cytidine-5'-Diphosphatecholine [endoplasmic_reticulum] + N-Acylsphingosine [endoplasmic_reticulum] + 0.915963 prot_standard [cytoplasm] → Cytidine 5'-Monophosphate [endoplasmic_reticulum] + H+ [endoplasmic_reticulum] + Sphingomyelin [endoplasmic_reticulum]

75. Phosphatidate Phosphatase
   H2O [extracellular] + 0.0250251 prot_Q61469 [cytoplasm] + Sphingosine 1-Phosphate [extracellular] → Orthophosphate [extracellular] + Sphingosine [extracellular]
   Genes: Plpp1

76. Sphingomyelin Phosphodiesterase
   H2O + 0.0065591 prot_Q3US57 + Sphingomyelin → Choline Phosphate + N-Acylsphingosine + H+  (cytoplasm)
   Genes: Smpd3

77. S-Adenosyl-L-methionine:phosphodimethylethanolamine N-methyltransferase Glycerophospholipid metabolism EC:2.1.1.103 (reversible)
   S-Adenosyl-L-Homocysteine + Choline Phosphate + 0.915963 prot_standard → Phosphodimethylethanolamine + S-Adenosyl-L-Methionine  (cytoplasm)

78. S-Adenosyl-L-methionine:methylethanolamine phosphate N-methyltransferase Glycerophospholipid metabolism EC:2.1.1.103 (reversible)
   Phosphodimethylethanolamine + S-Adenosyl-L-Homocysteine + 2 H+ + 0.915963 prot_standard → N-Methylethanolaminium Phosphate + S-Adenosyl-L-Methionine  (cytoplasm)

79. S-Adenosyl-L-methionine:methylethanolamine phosphate N-methyltransferase Glycerophospholipid metabolism EC:2.1.1.103
   N-Methylethanolaminium Phosphate + S-Adenosyl-L-Methionine + 0.915963 prot_standard → Phosphodimethylethanolamine + S-Adenosyl-L-Homocysteine + 2 H+  (cytoplasm)

80. S-Adenosyl-L-methionine:phosphodimethylethanolamine N-methyltransferase Glycerophospholipid metabolism EC:2.1.1.103
   Phosphodimethylethanolamine + S-Adenosyl-L-Methionine + 0.915963 prot_standard → S-Adenosyl-L-Homocysteine + Choline Phosphate  (cytoplasm)

81. Ceramide kinase
   ATP + N-Acylsphingosine + 0.211692 prot_D3Z254 → ADP + Ceramide 1-Phosphate + H+  (cytoplasm)
   Genes: Cerk

82. Phosphatidate Phosphatase
   Ceramide 1-Phosphate + H2O + 0.0250251 prot_Q61469 → N-Acylsphingosine + Orthophosphate  (cytoplasm)
   Genes: Plpp1

83. Ceramide Diffusion (reversible)
   N-Acylsphingosine [cytoplasm] → N-Acylsphingosine [extracellular]

84. Ceramide Diffusion
   N-Acylsphingosine [extracellular] → N-Acylsphingosine [cytoplasm]

85. Sphingosine N-Acyltransferase
   CoA + N-Acylsphingosine + H+ + 0.0995134 prot_H3BKZ9 → Acyl Coenzyme A-Ld-Sm-Pool + Sphingosine  (cytoplasm)
   Genes: Cers4

86. Sphingosine N-Acyltransferase
   Acyl Coenzyme A-Ld-Sm-Pool + 0.430537 prot_H3BKZ9 + Sphinganine → CoA + Dihydroceramide + H+  (cytoplasm)
   Genes: Cers4

87. Sphingolipid C-4 Hydroxylase (Des2)
   Dihydroceramide + H+ + NADPH + Oxygen + 150.903 prot_A0A1Y7VIS8 → H2O + NADP+ + Phytoceramide  (cytoplasm)
   Genes: Degs2

88. Dihydroceramide desaturase
   Dihydroceramide + NADP+ + 1.31217 prot_F6S3U4 → N-Acylsphingosine + H+ + NADPH  (cytoplasm)
   Genes: Degs1

89. Sphingosine N-Acyltransferase
   CoA + N-Acylsphingosine + H+ + 3.26057 prot_H3BJ49 → Acyl Coenzyme A-Ld-Sm-Pool + Sphingosine  (cytoplasm)
   Genes: Cers5

90. Sphingosine N-Acyltransferase
   Acyl Coenzyme A-Ld-Sm-Pool + 3.34509 prot_H3BJ49 + Sphinganine → CoA + Dihydroceramide + H+  (cytoplasm)
   Genes: Cers5

91. Dihydroceramide desaturase
   Dihydroceramide + NADP+ + 77.1368 prot_A0A1Y7VIS8 → N-Acylsphingosine + H+ + NADPH  (cytoplasm)
   Genes: Degs2

92. Sphingosine N-Acyltransferase
   CoA + N-Acylsphingosine + H+ + 0.284695 prot_D3YTM0 → Acyl Coenzyme A-Ld-Sm-Pool + Sphingosine  (cytoplasm)
   Genes: Cers2

93. Sphingosine N-Acyltransferase
   Acyl Coenzyme A-Ld-Sm-Pool + 2.86786 prot_D3YTM0 + Sphinganine → CoA + Dihydroceramide + H+  (cytoplasm)
   Genes: Cers2

94. Dihydroceramide desaturase
   Dihydroceramide + FAD + 2.1053 prot_F6S3U4 → N-Acylsphingosine + FADH2  (cytoplasm)
   Genes: Degs1

95. Sphingosine N-Acyltransferase
   CoA + N-Acylsphingosine + H+ + 373186 prot_Q1A3B0 → Acyl Coenzyme A-Ld-Sm-Pool + Sphingosine  (cytoplasm)
   Genes: Cers3

96. Sphingosine N-Acyltransferase
   Acyl Coenzyme A-Ld-Sm-Pool + 373186 prot_Q1A3B0 + Sphinganine → CoA + Dihydroceramide + H+  (cytoplasm)
   Genes: Cers3

97. Dihydroceramide desaturase
   Dihydroceramide + FAD + 176.626 prot_A0A1Y7VIS8 → N-Acylsphingosine + FADH2  (cytoplasm)
   Genes: Degs2

98. Sphingosine N-Acyltransferase
   CoA + N-Acylsphingosine + H+ + 6.81359 prot_H3BL08 → Acyl Coenzyme A-Ld-Sm-Pool + Sphingosine  (cytoplasm)
   Genes: Cers6

99. Sphingosine N-Acyltransferase
   Acyl Coenzyme A-Ld-Sm-Pool + 10.5994 prot_H3BL08 + Sphinganine → CoA + Dihydroceramide + H+  (cytoplasm)
   Genes: Cers6

100. Ceramidase
   Dihydroceramide + H2O + H+ + 1.19244 prot_D3YTU8 → Fatty-Acid-Ld-Sm-Pool + Sphinganine  (cytoplasm)
   Genes: Acer3

101. Ceramidase (reversible)
   Fatty-Acid-Ld-Sm-Pool + 1.80655 prot_D3YTU8 + Sphinganine → Dihydroceramide + H2O + H+  (cytoplasm)
   Genes: Acer3

102. Ceramidase
   Dihydroceramide + H2O + H+ + 0.381546 prot_Q3TWT5 → Fatty-Acid-Ld-Sm-Pool + Sphinganine  (cytoplasm)
   Genes: Asah1

103. Ceramidase (reversible)
   Fatty-Acid-Ld-Sm-Pool + 0.381546 prot_Q3TWT5 + Sphinganine → Dihydroceramide + H2O + H+  (cytoplasm)
   Genes: Asah1

104. Ceramidase
   Dihydroceramide + H2O + H+ + 0.2741 prot_Q8R4X1 → Fatty-Acid-Ld-Sm-Pool + Sphinganine  (cytoplasm)
   Genes: Acer1

105. Ceramidase (reversible)
   Fatty-Acid-Ld-Sm-Pool + 0.2741 prot_Q8R4X1 + Sphinganine → Dihydroceramide + H2O + H+  (cytoplasm)
   Genes: Acer1

106. Ceramidase
   Dihydroceramide + H2O + H+ + 0.268008 prot_Q8VD53 → Fatty-Acid-Ld-Sm-Pool + Sphinganine  (cytoplasm)
   Genes: Acer2

107. Ceramidase (reversible)
   Fatty-Acid-Ld-Sm-Pool + 0.268008 prot_Q8VD53 + Sphinganine → Dihydroceramide + H2O + H+  (cytoplasm)
   Genes: Acer2

108. Ceramidase
   Dihydroceramide + H2O + H+ + 0.288769 prot_A0A494B8X7 → Fatty-Acid-Ld-Sm-Pool + Sphinganine  (cytoplasm)
   Genes: Asah2

109. Ceramidase (reversible)
   Fatty-Acid-Ld-Sm-Pool + 0.288769 prot_A0A494B8X7 + Sphinganine → Dihydroceramide + H2O + H+  (cytoplasm)
   Genes: Asah2

110. RE2675C
   Dihydroceramide + H+ + NADH + Oxygen + 0.915963 prot_standard → N-Acylsphingosine + 2 H2O + NAD+  (cytoplasm)

111. Sphingosine N-Acyltransferase
   CoA + N-Acylsphingosine + H+ + 16.1973 prot_P27545 → Acyl Coenzyme A-Ld-Sm-Pool + Sphingosine  (cytoplasm)
   Genes: Cers1

112. Sphingosine N-Acyltransferase
   Acyl Coenzyme A-Ld-Sm-Pool + 21.1846 prot_P27545 + Sphinganine → CoA + Dihydroceramide + H+  (cytoplasm)
   Genes: Cers1

113. Sphingosine kinase, EC 2.7.1.91
   ATP + 214.875 prot_A0A1B0GS43 + Sphingosine → ADP + H+ + Sphingosine 1-Phosphate  (cytoplasm)
   Genes: Sphk2

114. Sphingosine 1-phosphate phosphatase, EC 3.1.3.4
   H2O + 0.0250251 prot_Q61469 + Sphingosine 1-Phosphate → Orthophosphate + Sphingosine  (cytoplasm)
   Genes: Plpp1

115. Sphingosine kinase, EC 2.7.1.91
   ATP + 88399.7 prot_O88885 + Sphingosine → ADP + H+ + Sphingosine 1-Phosphate  (cytoplasm)
   Genes: Sphk1

116. Sphingosine 1-phosphate phosphatase, EC 3.1.3.4
   H2O + 0.817075 prot_D6RH34 + Sphingosine 1-Phosphate → Orthophosphate + Sphingosine  (cytoplasm)
   Genes: Lpin2

117. Sphingosine 1-phosphate phosphatase, EC 3.1.3.4
   H2O + 15.7229 prot_A0A1Y7VJ01 + Sphingosine 1-Phosphate → Orthophosphate + Sphingosine  (cytoplasm)
   Genes: Lpin1

118. Sphingosine 1-phosphate phosphatase, EC 3.1.3.4
   H2O + 0.0740082 prot_Q99PI4 + Sphingosine 1-Phosphate → Orthophosphate + Sphingosine  (cytoplasm)
   Genes: Lpin3

119. Sphingosine 1-phosphate phosphatase, EC 3.1.3.4
   H2O + 0.0140882 prot_A0A1W2P7I9 + Sphingosine 1-Phosphate → Orthophosphate + Sphingosine  (cytoplasm)
   Genes: Plpp2

120. Sphingosine 1-phosphate phosphatase, EC 3.1.3.4
   H2O + 0.0276334 prot_Q99JY8 + Sphingosine 1-Phosphate → Orthophosphate + Sphingosine  (cytoplasm)
   Genes: Plpp3

121. Sphinganine-1-phosphate palmitaldehyde-lyase Sphingolipid metabolism EC:4.1.2.27
   0.0337059 prot_D3YY13 + Sphingosine 1-Phosphate → Hexadecenal + Ethanolamine Phosphate  (cytoplasm)
   Genes: Sgpl1

122. Hexadecanal:NADP+ delta2-oxidoreductase EC:1.3.1.27
   Hexadecenal + H+ + NADPH + 0.915963 prot_standard → Hexadecanal + NADP+  (cytoplasm)

123. Sphinganine phosphate lyase, EC 4.1.2.27
   Ethanolamine Phosphate + Hexadecanal + 0.00993658 prot_D3YY13 → (2S,3R)-2-Azaniumyl-3-Hydroxyoctadecyl Phosphate  (cytoplasm)
   Genes: Sgpl1

124. Sphinganine 1-phosphate phosphatase, EC 3.1.3.-, 3.1.3.4
   H2O + 0.0250251 prot_Q61469 + (2S,3R)-2-Azaniumyl-3-Hydroxyoctadecyl Phosphate → Orthophosphate + Sphinganine  (cytoplasm)
   Genes: Plpp1